Alternate Carbon and Nitrogen source, Amines and Polyamines Metabolism in an organism or community that the file does not name
Subsystem of SRR9221948.asm1 (Gibbons-Lab/2021_microbiome_course_data), a genome-scale metabolic model of an organism or community that the file does not name. It holds 6 reactions and 2 genes.
The model file names no subsystems; reactions are grouped by the subsystem or pathway that their identifiers have in BiGG, VMH, KEGG or MetaCyc, so a group may be only a fragment of its pathway.

reaction | equation | compartment | EC | gene rule | PMID
Betaine-aldehyde dehydrogenase | Betaine aldehyde + H2O + NADP+ => Glycine betaine + 2 H+ + NADPH | cytosol | 1.2.1.8 | k141_72_115 | -
CHOLINE-SULFATASE-RXN | Choline sulfate + H2O => Choline + H+ + Sulfate | cytosol | 3.1.6.6 | k141_41_15 | -
Carnitine 3 dehydrogenase | L-Carnitine + NAD+ => 3 dehydrocarnitine + H+ + NADH | cytosol | - | - | -
3 oxoacid CoA transferase  Succinyl CoA dehydrocarnitine | 3 dehydrocarnitine + Succinyl-CoA => 3 dehydrocarnitine coenzyme A + Succinate | cytosol | - | - | -
Glycine betaine CoA C acetyltransferase | CoA + 3 dehydrocarnitine coenzyme A <=> Acetyl-CoA + Glycine betaine coenzyme A | cytosol | - | - | -
Glycine betaine CoA thioesterase | Glycine betaine coenzyme A + H2O => CoA + Glycine betaine + H+ | cytosol | - | - | -